AGORA 1.03 Clostridium hathewayi DSM 13479: genome-scale metabolic model of Clostridium hathewayi DSM 13479
AGORA reconstructs the metabolism of human gut microbes semi-automatically (Magnusdottir et al. 2017, PMID 27893703).

The model has 1312 reactions, 1137 metabolites and 1078 genes. Metabolites by compartment: cytosol 986, extracellular space 151.

Subsystems (reactions, genes):
- Transport, extracellular: 170, 255
- Exchange/demand reaction: 161, 114
- Glycerophospholipid metabolism: 144, 29
- Fatty acid synthesis: 96, 9
- Nucleotide interconversion: 61, 54
- Cell wall biosynthesis: 57, 29
- Glycolysis/gluconeogenesis: 32, 57
- Vitamin B12 metabolism: 29, 21
- Starch and sucrose metabolism: 29, 45
- Pyrimidine synthesis: 24, 23
- Pentose phosphate pathway: 24, 63
- Valine, leucine, and isoleucine metabolism: 23, 13
- Folate metabolism: 22, 14
- Pyruvate metabolism: 19, 42
- Arginine and proline metabolism: 19, 26
- Glycine, serine, alanine, and threonine metabolism: 19, 48
- Pyrimidine catabolism: 19, 16
- Peptide metabolism: 18, 4
- Methionine and cysteine metabolism: 17, 20
- Pentose and glucuronate interconversions: 17, 32
- Aminosugar metabolism: 17, 35
- Fructose and mannose metabolism: 16, 24
- NAD metabolism: 14, 12
- Purine catabolism: 12, 23
- Histidine metabolism: 12, 14
- Citric acid cycle: 12, 15
- CoA synthesis: 11, 12
- Purine synthesis: 11, 11
- Terpenoid backbone biosynthesis: 11, 8
- Ubiquinone and other terpenoid-quinone biosynthesis: 10, 3
- Reactions with no subsystem: 10, 16
- Glyoxylate and dicarboxylate metabolism: 10, 12
- Tryptophan metabolism: 9, 9
- Fatty acid oxidation: 9, 5
- Alanine and aspartate metabolism: 9, 12
- Phenylalanine metabolism: 9, 11
- Vitamin B6 metabolism: 8, 7
- Galactose metabolism: 8, 22
- Lysine metabolism: 7, 7
- Propanoate metabolism: 7, 12
- Urea cycle: 7, 10
- Plant polysaccharide degradation: 7, 21
- Thiamine metabolism: 7, 12
- Vitamin B2 metabolism: 6, 10
- Glutamate metabolism: 6, 14
- Inositol phosphate metabolism: 5, 5
- Tyrosine metabolism: 4, 15
- Nucleotide salvage pathway: 4, 4
- Lipopolysaccharide biosynthesis: 4, 8
- Unassigned: 4, 8
- Sulfur metabolism: 3, 9
- Biotin metabolism: 3, 6
- Others: 3, 2
- Cholesterol metabolism: 3, 2
- Miscellaneous: 3, 2
- Ascorbate and aldarate metabolism: 2, 4
- beta-Alanine metabolism: 2, 2
- Glutathione metabolism: 2, 4
- Butanoate metabolism: 2, 2
- Nucleotide sugar metabolism: 2, 2
- Biosynthesis of siderophore group nonribosomal peptides: 2, 3
- Squalene and cholesterol synthesis: 2, 2
- Selenoamino acid metabolism: 2, 3
- Aminobenzoate degradation: 1, 1
- Benzoate degradation: 1, 2
- tRNA Charging: 1, 1
- Tetrahydrobiopterin metabolism: 1, 1
- Taurine and hypotaurine metabolism: 1, 1
- O-Glycan degradation: 1, 10
- Naphthalene degradation: 1, 1
- Oxidative phosphorylation: 1, 1
- Vitamin A metabolism: 1, 8
- Lipoate metabolism: 1, 1
- Carbon fixation in photosynthetic organisms: 1, 3
- Steroid metabolism: 1, 13
- ROS detoxification: 1, 3
- Heme synthesis: 1, 1
- Bile acid synthesis: 1, 8

Biomass reaction biomass172: 0.0079397 10-Formyltetrahydrofolate + 0.0079397 2-Demethylmenaquinone 8 + 0.0079397 5-Methyltetrahydrofolate + 0.0079397 acyl carrier protein + 0.0018061 Peptidoglycan polymer (n subunits) + 0.0079397 Adenosylcobalamin + 0.0018061 Anteisoheptadecanoyllipoteichoic acid (n=24), linked, unsubstituted + 0.0018061 Anteisoheptadecanoyllipoteichoic acid (n=24), linked, N-acetyl-D-glucosamine + 0.0018061 Anteisoheptadecanoyllipoteichoic acid (n=24), linked, D-alanine substituted + 0.0018061 Anteisoheptadecanoyllipoteichoic acid (n=24), linked, glucose substituted + 0.26756 L-alanine + 0.0079397 S-Adenosyl-L-methionine + 0.1934 L-argininium(1+) + 0.14833 L-asparagine + 0.14833 L-aspartate(1-) + 41.2914 ATP + 0.0079397 calcium(2+) + 0.0079397 Chloride + 0.0085871 cardiolipin (tetraoctadecanoyl, n-C18:0) + 0.0085871 cardiolipin (14-methyl-hexadecanoyl, anteiso-C17) + 0.0085871 cardiolipin (15-methyl-hexadecanoyl, iso-C17) + 0.0079397 Coenzyme A + 0.0079397 Co2+ + 0.026124 CTP + 0.0079397 Cu2+ + 0.056954 L-cysteine + 0.014912 dATP + 0.011963 dCTP + 0.011963 dGTP + DNA replication + 0.014912 dTTP + 0.0079397 Flavin adenine dinucleotide oxidized + 0.0079397 Fe2+ + 0.0079397 Fe3+ + 0.26101 L-glutamine + 0.26101 L-glutamate(1-) + 0.40933 Glycine + 0.0018061 glycerol teichoic acid (n=45), linked, unsubstituted + 0.0018061 glycerol teichoic acid (n=45), linked, D-ala substituted + 0.0018061 glycerol teichoic acid (n=45), linked, glucose substituted + 0.0079397 Reduced glutathione + 0.042403 GTP + 41.257 proton + 0.081948 L-histidine + 0.0018061 Isoheptadecanoyllipoteichoic acid (n=24), linked, unsubstituted + 0.0018061 Isoheptadecanoyllipoteichoic acid (n=24), linked, N-acetyl-D-glucosamine + 0.0018061 Isoheptadecanoyllipoteichoic acid (n=24), linked, D-alanine substituted + 0.0018061 Isoheptadecanoyllipoteichoic acid (n=24), linked, glucose substituted + 0.27043 L-isoleucine + 0.0079397 potassium + 0.34746 L-leucine + 0.3237 L-lysinium(1+) + 0.1135 L-methionine + 0.0079397 magnesium + 0.0079397 Mn2+ + 0.0079397 Menaquinone 8 + 0.0079397 Nicotinamide adenine dinucleotide + 0.0079397 Nicotinamide adenine dinucleotide phosphate + 0.0085871 phosphatidylethanolamine (dioctadecanoyl, n-C18:0) + 0.0085871 Phosphatidylethanolamine (14-methyl-hexadecanoyl, anteiso-C17) + 0.0085871 Phosphatidylethanolamine (15-methyl-hexadecanoyl, iso-C17) + 0.0085871 Phosphatidylglycerol (dioctadecanoyl, n-C18:0) + 0.0085871 Phosphatidylglycerol (14-methyl-hexadecanoyl, anteiso-C17) + 0.0085871 Phosphatidylglycerol (15-methyl-hexadecanoyl, iso-C17) + 0.17619 L-phenylalanine + 0.0079397 Protoheme + 0.16103 L-proline + Protein biosynthesis + 0.0079397 Putrescine + 0.0079397 Pyridoxal 5-phosphate + 0.0079397 Ubiquinone-8 + 0.0079397 Riboflavin + RNA transcription + 0.21675 L-serine + 0.0079397 Siroheme + 0.0079397 sulfate + 0.0079397 Spermidine + 0.0018061 Stearoyllipoteichoic acid (n=24), linked, unsubstituted + 0.0018061 Stearoyllipoteichoic acid (n=24), linked, N-acetyl-D-glucosamine + 0.0018061 Stearoyllipoteichoic acid (n=24), linked, D-alanine substituted + 0.0018061 Stearoyllipoteichoic acid (n=24), linked, glucose substituted + 0.0018061 minor teichoic acid (acetylgalactosamine glucose phosphate, n=30) + 0.0079397 5,6,7,8-Tetrahydrofolate + 0.0079397 Thiamine diphosphate + 0.18684 L-threonine + 0.054496 L-tryptophan + 0.11104 L-tyrosine + 0.0018061 Undecaprenyl diphosphate + 0.028225 UTP + 0.30772 L-valine + 0.0079397 Zinc => 0.0072242 Peptidoglycan polymer (n-1 subunits) + 41.257 ADP + 0.0079397 apoprotein + Produced biomass + 0.0079397 Cobinamide + 0.0079397 5,6-Dimethylbenzimidazole + 45.354 Water + 41.2491 hydrogenphosphate + 0.1849 Diphosphate